One subsystem of Ralstonia solanacearum (kerima01/FluxAnalysis_Ralstonia), a genome-scale metabolic model of Ralstonia solanacearum: 4 reactions and 4 genes.

1. aldehyde dehydrogenase propanal NADP
   H2O + NADP+ + Propanal => Nicotinamide adenine dinucleotide phosphate reduced + 2 proton H + Propionate n C3 0  (cytoplasm)
   Genes: RSc3128

2. propionate CoA transferase
   Acetyl_CoA + Propionate n C3 0 <=> Propanoyl_CoA + Acetate  (cytoplasm)
   Genes: RSc0471

3. aldehyde dehydrogenase NAD
   H2O + NAD+ + Propynoate => Nicotinamide adenine dinucleotide reduced + 2 Propyn 1 al + 2 proton H  (cytoplasm)
   Genes: RSc2350 or RSc2110

4. aldehyde dehydrogenase propanal NAD
   H2O + NAD+ + Propanal => Nicotinamide adenine dinucleotide reduced + 2 proton H + Propionate n C3 0  (cytoplasm)
   Genes: RSc2350 or RSc2110

Genes: RSc3128, RSc2350, RSc2110, RSc0471

Subsystem: Propanoate metabolism